Biotin metabolism - Acinetobacter sp. P1332
KEGG pathway acpz00780
Organism: Acinetobacter sp. P1332 (Prokaryotes > Bacteria > other Gammaproteobacteria > Acinetobacter)
Projected from a reference pathway through KEGG orthologs, so not all of it need apply to this organism.
Only part of this genome's gene assignments is listed here.
Class: Metabolism > Metabolism of cofactors and vitamins

## Pimeloyl-ACP biosynthesis, BioC-BioH pathway, malonyl-ACP => pimeloyl-ACP (module M00572, complete in this genome)
1. Malonyl-[acyl-carrier protein] => Malonyl-[acp] methyl ester. S-Adenosyl-L-methionine + Malonyl-[acyl-carrier protein] <=> S-Adenosyl-L-homocysteine + Malonyl-[acp] methyl ester (R09543, EC 2.1.1.197). Catalysed by malonyl-CoA O-methyltransferase: bioC (ACFN7Z_03535).
2. Malonyl-[acp] methyl ester => 3-Ketoglutaryl-[acp] methyl ester. Malonyl-[acp] methyl ester + Malonyl-[acyl-carrier protein] <=> 3-Ketoglutaryl-[acp] methyl ester + CO2 + Acyl-carrier protein (R10115, EC 2.3.1.41). Catalysed by 3-oxoacyl-[acyl-carrier-protein] synthase I: ACFN7Z_14055.
3. 3-Ketoglutaryl-[acp] methyl ester => 3-Hydroxyglutaryl-[acp] methyl ester. Reaction R10116.
4. 3-Hydroxyglutaryl-[acp] methyl ester => Enoylglutaryl-[acp] methyl ester. Reaction R10117.
5. Enoylglutaryl-[acp] methyl ester => Glutaryl-[acp] methyl ester. Enoylglutaryl-[acp] methyl ester + NADPH + H+ <=> Glutaryl-[acp] methyl ester + NADP+ (R10118, EC 1.3.1.10). Catalysed by enoyl-[acyl-carrier protein] reductase I: ACFN7Z_02480.
6. Glutaryl-[acp] methyl ester => 3-Ketopimeloyl-[acp] methyl ester. Glutaryl-[acp] methyl ester + Malonyl-[acyl-carrier protein] <=> 3-Ketopimeloyl-[acp] methyl ester + CO2 + Acyl-carrier protein (R10119, EC 2.3.1.41). Catalysed by 3-oxoacyl-[acyl-carrier-protein] synthase I: ACFN7Z_14055.
7. 3-Ketopimeloyl-[acp] methyl ester => 3-Hydroxypimeloyl-[acp] methyl ester. Reaction R10120.
8. 3-Hydroxypimeloyl-[acp] methyl ester => Enoylpimeloyl-[acp] methyl ester. Reaction R10121.
9. Enoylpimeloyl-[acp] methyl ester => Pimeloyl-[acyl-carrier protein] methyl ester. Enoylpimeloyl-[acp] methyl ester + NADPH + H+ <=> Pimeloyl-[acyl-carrier protein] methyl ester + NADP+ (R10122, EC 1.3.1.10). Catalysed by enoyl-[acyl-carrier protein] reductase I: ACFN7Z_02480.
10. Pimeloyl-[acyl-carrier protein] methyl ester => Pimeloyl-[acyl-carrier protein]. Reaction R09725.

## Biotin biosynthesis, pimeloyl-ACP/CoA => biotin (module M00123, complete in this genome)
1. Pimeloyl-[acyl-carrier protein] => 8-Amino-7-oxononanoate. Reaction R10124.
2. New starting compound: Pimeloyl-CoA => 8-Amino-7-oxononanoate. Reaction R03210.
3. 8-Amino-7-oxononanoate => 7,8-Diaminononanoate. S-Adenosyl-L-methionine + 8-Amino-7-oxononanoate <=> S-Adenosyl-4-methylthio-2-oxobutanoate + 7,8-Diaminononanoate (R03231, EC 2.6.1.62). Catalysed by adenosylmethionine---8-amino-7-oxononanoate aminotransferase: bioA (ACFN7Z_03525).
4. 7,8-Diaminononanoate => Dethiobiotin. ATP + 7,8-Diaminononanoate + CO2 <=> ADP + Orthophosphate + Dethiobiotin (R03182, EC 6.3.3.3). Catalysed by dethiobiotin synthetase: bioD (ACFN7Z_03540).
5. Dethiobiotin => Biotin. Dethiobiotin + Sulfur donor + 2 S-Adenosyl-L-methionine + 2 e- + 2 H+ <=> Biotin + 2 L-Methionine + 2 5'-Deoxyadenosine (R01078, EC 2.8.1.6). Catalysed by biotin synthase: bioB (ACFN7Z_05435), bioB (ACFN7Z_07080).

## Further reactions
- 8-Amino-7-(carboxyamino)nonanoate => Dethiobiotin. 8-Amino-7-(carboxyamino)nonanoate + ATP <=> Dethiobiotin + ADP + Orthophosphate (R12934, EC 6.3.3.3). Catalysed by dethiobiotin synthetase: bioD.

## Modules complete in this genome
- Biotin biosynthesis, pimeloyl-ACP/CoA => biotin (M00123)
- Pimeloyl-ACP biosynthesis, BioC-BioH pathway, malonyl-ACP => pimeloyl-ACP (M00572)
